A KEGG organism pathway
Organism: Ignicoccus islandicus (Prokaryotes > Archaea > Thermoproteota > Ignicoccus)
The steps and any description are KEGG's general ones. This genome's genes are matched to them by orthology.

[Reaction sequence 1]
1. L-2-Aminoadipate => LysW-gamma-L-alpha-aminoadipate. L-2-Aminoadipate + alpha-Aminoadipate carrier protein LysW + ATP <=> LysW-gamma-L-alpha-aminoadipate + ADP + Orthophosphate (R09775, EC 6.3.2.43). Catalysed by [lysine-biosynthesis-protein LysW]---L-2-aminoadipate ligase: EYM_02245.
2. LysW-gamma-L-alpha-aminoadipate => LysW-gamma-L-alpha-aminoadipyl 6-phosphate. LysW-gamma-L-alpha-aminoadipate + ATP <=> LysW-gamma-L-alpha-aminoadipyl 6-phosphate + ADP (R09776, EC 2.7.2.17). Catalysed by [amino group carrier protein]-L-2-aminoadipate/L-glutamate 6-kinase: EYM_06110.
3. LysW-gamma-L-alpha-aminoadipyl 6-phosphate => LysW-gamma-L-alpha-aminoadipate 6-semialdehyde. LysW-gamma-L-alpha-aminoadipyl 6-phosphate + NADPH + H+ <=> LysW-gamma-L-alpha-aminoadipate 6-semialdehyde + NADP+ + Orthophosphate (R09777, EC 1.2.1.103). Catalysed by [amino group carrier protein]-6-phospho-L-2-aminoadipate/5-phospho-L-glutamate reductase: EYM_02375.
4. LysW-gamma-L-alpha-aminoadipate 6-semialdehyde => LysW-gamma-L-lysine. LysW-gamma-L-alpha-aminoadipate 6-semialdehyde + L-Glutamate <=> LysW-gamma-L-lysine + 2-Oxoglutarate (R09778, EC 2.6.1.118). Catalysed by [amino-group carrier protein]-gamma-(L-lysyl/L-ornithyl)-L-glutamate aminotransferase: EYM_01870.
5. LysW-gamma-L-lysine => L-Lysine. LysW-gamma-L-lysine + H2O <=> L-Lysine + alpha-Aminoadipate carrier protein LysW (R09779, EC 3.5.1.130). Catalysed by [amino group carrier protein]-lysine/ornithine hydrolase: EYM_06525.

[Reaction sequence 2]
1. L-Glutamate => LysW-L-glutamate. L-Glutamate + alpha-Aminoadipate carrier protein LysW + ATP <=> LysW-L-glutamate + ADP + Orthophosphate (R10929, EC 6.3.2.60). Catalysed by glutamate---[amino group carrier protein] ligase: EYM_00645.
2. LysW-L-glutamate => LysW-L-glutamyl 5-phosphate. LysW-L-glutamate + ATP <=> LysW-L-glutamyl 5-phosphate + ADP (R10930, EC 2.7.2.19). Catalysed by [amino group carrier protein]-L-2-aminoadipate/L-glutamate 6-kinase: EYM_06110.
3. LysW-L-glutamyl 5-phosphate => LysW-L-glutamate 5-semialdehyde. LysW-L-glutamyl 5-phosphate + NADPH + H+ <=> LysW-L-glutamate 5-semialdehyde + NADP+ + Orthophosphate (R10931, EC 1.2.1.106). Catalysed by [amino group carrier protein]-6-phospho-L-2-aminoadipate/5-phospho-L-glutamate reductase: EYM_02375.
4. LysW-L-glutamate 5-semialdehyde => LysW-L-ornithine. LysW-L-glutamate 5-semialdehyde + L-Glutamate <=> LysW-L-ornithine + 2-Oxoglutarate (R10932, EC 2.6.1.-). Catalysed by [amino-group carrier protein]-gamma-(L-lysyl/L-ornithyl)-L-glutamate aminotransferase: EYM_01870.
5. LysW-L-ornithine => L-Ornithine. LysW-L-ornithine + H2O <=> L-Ornithine + alpha-Aminoadipate carrier protein LysW (R10933, EC 3.5.1.132). Catalysed by [amino group carrier protein]-lysine/ornithine hydrolase: EYM_06525.

[Reaction sequence 3]
1. D-Fructose 6-phosphate <=> D-arabino-Hex-3-ulose 6-phosphate. D-arabino-Hex-3-ulose 6-phosphate <=> D-Fructose 6-phosphate (R05339, EC 5.3.1.27). Catalysed by 6-phospho-3-hexuloisomerase: EYM_02670.
2. D-arabino-Hex-3-ulose 6-phosphate <=> D-Ribulose 5-phosphate. D-Ribulose 5-phosphate + Formaldehyde <=> D-arabino-Hex-3-ulose 6-phosphate (R05338, EC 4.1.2.43). Catalysed by 3-hexulose-6-phosphate synthase: EYM_01130.
3. D-Ribulose 5-phosphate <=> D-Ribose 5-phosphate. D-Ribose 5-phosphate <=> D-Ribulose 5-phosphate (R01056, EC 5.3.1.6). Catalysed by ribose 5-phosphate isomerase A: EYM_02600.

[Reaction sequence 4]
1. Carbamoyl phosphate + L-Ornithine => L-Citrulline. Carbamoyl phosphate + L-Ornithine <=> Orthophosphate + L-Citrulline (R01398, EC 2.1.3.3). Catalysed by ornithine carbamoyltransferase: EYM_04740.
2. L-Citrulline + L-Aspartate => N-(L-Arginino)succinate. ATP + L-Citrulline + L-Aspartate <=> AMP + Diphosphate + N-(L-Arginino)succinate (R01954, EC 6.3.4.5). Catalysed by argininosuccinate synthase: EYM_00110.
3. N-(L-Arginino)succinate => L-Arginine + Fumarate. N-(L-Arginino)succinate <=> Fumarate + L-Arginine (R01086, EC 4.3.2.1). Catalysed by argininosuccinate lyase: EYM_06775.

[Reaction sequence 5 (genes listed for only part of it)]
1. Pyruvate => (S)-2-Acetolactate. (S)-2-Acetolactate + CO2 <=> 2 Pyruvate (R00226, EC 2.2.1.6). Catalysed by acetolactate synthase I/II/III large subunit: EYM_07325; acetolactate synthase II small subunit: EYM_07320.
2. (S)-2-Acetolactate <=> 3-Hydroxy-3-methyl-2-oxobutanoic acid (R05071, EC 1.1.1.86). Catalysed by ketol-acid reductoisomerase: EYM_04685.
3. 3-Hydroxy-3-methyl-2-oxobutanoic acid => (R)-2,3-Dihydroxy-3-methylbutanoate. (R)-2,3-Dihydroxy-3-methylbutanoate + NADP+ <=> 3-Hydroxy-3-methyl-2-oxobutanoic acid + NADPH + H+ (R04440, EC 1.1.1.86). Catalysed by ketol-acid reductoisomerase: EYM_04685.
* Alternative to steps 2-3: (S)-2-Acetolactate => (R)-2,3-Dihydroxy-3-methylbutanoate. (R)-2,3-Dihydroxy-3-methylbutanoate + NADP+ <=> (S)-2-Acetolactate + NADPH + H+ (R04439, EC 1.1.1.86). Catalysed by ketol-acid reductoisomerase: EYM_04685.
4. (R)-2,3-Dihydroxy-3-methylbutanoate => 3-Methyl-2-oxobutanoic acid. (R)-2,3-Dihydroxy-3-methylbutanoate <=> 3-Methyl-2-oxobutanoic acid + H2O (R04441, EC 4.2.1.9). Catalysed by dihydroxy-acid dehydratase: EYM_01955.
5. 3-Methyl-2-oxobutanoic acid <=> L-Valine. Reaction R01214. No gene is listed for this step.
6. New starting compound: 2-Oxobutanoate => (S)-2-Aceto-2-hydroxybutanoate. Pyruvate + 2-Oxobutanoate <=> (S)-2-Aceto-2-hydroxybutanoate + CO2 (R08648, EC 2.2.1.6). Catalysed by acetolactate synthase I/II/III large subunit: EYM_07325; acetolactate synthase II small subunit: EYM_07320.
7. (S)-2-Aceto-2-hydroxybutanoate <=> (R)-3-Hydroxy-3-methyl-2-oxopentanoate (R05069, EC 1.1.1.86). Catalysed by ketol-acid reductoisomerase: EYM_04685.
8. (R)-3-Hydroxy-3-methyl-2-oxopentanoate => (R)-2,3-Dihydroxy-3-methylpentanoate. (R)-2,3-Dihydroxy-3-methylpentanoate + NADP+ <=> (R)-3-Hydroxy-3-methyl-2-oxopentanoate + NADPH + H+ (R05068, EC 1.1.1.86). Catalysed by ketol-acid reductoisomerase: EYM_04685.
9. (R)-2,3-Dihydroxy-3-methylpentanoate => (S)-3-Methyl-2-oxopentanoic acid. (R)-2,3-Dihydroxy-3-methylpentanoate <=> (S)-3-Methyl-2-oxopentanoic acid + H2O (R05070, EC 4.2.1.9). Catalysed by dihydroxy-acid dehydratase: EYM_01955.
10. (S)-3-Methyl-2-oxopentanoic acid <=> L-Isoleucine. Reaction R02199. No gene is listed for this step.

[Reaction sequence 6 (genes listed for only part of it)]
1. 5-Phospho-alpha-D-ribose 1-diphosphate => 1-(5-Phospho-D-ribosyl)-ATP. 1-(5-Phospho-D-ribosyl)-ATP + Diphosphate <=> ATP + 5-Phospho-alpha-D-ribose 1-diphosphate (R01071, EC 2.4.2.17). Catalysed by ATP phosphoribosyltransferase: EYM_07395.
2. 1-(5-Phospho-D-ribosyl)-ATP => Phosphoribosyl-AMP. 1-(5-Phospho-D-ribosyl)-ATP + H2O <=> Phosphoribosyl-AMP + Diphosphate (R04035, EC 3.6.1.31). Catalysed by phosphoribosyl-ATP pyrophosphohydrolase: EYM_06975.
3. Phosphoribosyl-AMP => 5-(5-Phospho-D-ribosylaminoformimino)-1-(5-phosphoribosyl)-imidazole-4-carboxamide. Phosphoribosyl-AMP + H2O <=> 5-(5-Phospho-D-ribosylaminoformimino)-1-(5-phosphoribosyl)-imidazole-4-carboxamide (R04037, EC 3.5.4.19). Catalysed by phosphoribosyl-AMP cyclohydrolase: EYM_04310.
4. 5-(5-Phospho-D-ribosylaminoformimino)-1-(5-phosphoribosyl)-imidazole-4-carboxamide <=> N-(5'-Phospho-D-1'-ribulosylformimino)-5-amino-1-(5''-phospho-D-ribosyl)-4-imidazolecarboxamide (R04640, EC 5.3.1.16). Catalysed by phosphoribosylformimino-5-aminoimidazole carboxamide ribotide isomerase: EYM_03325.
5. N-(5'-Phospho-D-1'-ribulosylformimino)-5-amino-1-(5''-phospho-D-ribosyl)-4-imidazolecarboxamide => D-erythro-1-(Imidazol-4-yl)glycerol 3-phosphate. N-(5'-Phospho-D-1'-ribulosylformimino)-5-amino-1-(5''-phospho-D-ribosyl)-4-imidazolecarboxamide + L-Glutamine <=> D-erythro-1-(Imidazol-4-yl)glycerol 3-phosphate + 1-(5'-Phosphoribosyl)-5-amino-4-imidazolecarboxamide + L-Glutamate (R04558, EC 4.3.2.10). Catalysed by imidazole glycerol-phosphate synthase subunit HisF: EYM_01655; imidazole glycerol-phosphate synthase subunit HisH: EYM_06980.
6. D-erythro-1-(Imidazol-4-yl)glycerol 3-phosphate => 3-(Imidazol-4-yl)-2-oxopropyl phosphate. D-erythro-1-(Imidazol-4-yl)glycerol 3-phosphate <=> 3-(Imidazol-4-yl)-2-oxopropyl phosphate + H2O (R03457, EC 4.2.1.19). Catalysed by imidazoleglycerol-phosphate dehydratase: hisB (EYM_05465).
7. 3-(Imidazol-4-yl)-2-oxopropyl phosphate => L-Histidinol phosphate. L-Histidinol phosphate + 2-Oxoglutarate <=> 3-(Imidazol-4-yl)-2-oxopropyl phosphate + L-Glutamate (R03243, EC 2.6.1.9). Catalysed by histidinol-phosphate aminotransferase: EYM_04320.
8. L-Histidinol phosphate => L-Histidinol. Reaction R03013. No gene is listed for this step.
9. L-Histidinol => L-Histidinal. L-Histidinol + NAD+ <=> L-Histidinal + NADH + H+ (R03012, EC 1.1.1.23). Catalysed by histidinol dehydrogenase: EYM_03185.
10. L-Histidinal => L-Histidine. L-Histidinal + H2O + NAD+ <=> L-Histidine + NADH + H+ (R01163, EC 1.1.1.23). Catalysed by histidinol dehydrogenase: EYM_03185.

[Reaction sequence 7 (genes listed for only part of it)]
1. Glycerone phosphate <=> D-Glyceraldehyde 3-phosphate. D-Glyceraldehyde 3-phosphate <=> Glycerone phosphate (R01015, EC 5.3.1.1). Catalysed by triosephosphate isomerase (TIM): EYM_07515.
2. D-Glyceraldehyde 3-phosphate <=> 3-Phospho-D-glyceroyl phosphate. D-Glyceraldehyde 3-phosphate + Orthophosphate + NAD+ <=> 3-Phospho-D-glyceroyl phosphate + NADH + H+ (R01061, EC 1.2.1.59). Catalysed by glyceraldehyde-3-phosphate dehydrogenase (NAD(P)+) (phosphorylating): EYM_03900. Alternatively: D-Glyceraldehyde 3-phosphate + Orthophosphate + NADP+ <=> 3-Phospho-D-glyceroyl phosphate + NADPH + H+ (R01063, EC 1.2.1.59). Catalysed by glyceraldehyde-3-phosphate dehydrogenase (NAD(P)+) (phosphorylating): EYM_03900.
3. 3-Phospho-D-glyceroyl phosphate <=> 3-Phospho-D-glycerate. ATP + 3-Phospho-D-glycerate <=> ADP + 3-Phospho-D-glyceroyl phosphate (R01512, EC 2.7.2.3). Catalysed by phosphoglycerate kinase: EYM_02625.
* Alternative to steps 2-3: D-Glyceraldehyde 3-phosphate => 3-Phospho-D-glycerate. D-Glyceraldehyde 3-phosphate + H2O + 2 Oxidized ferredoxin <=> 3-Phospho-D-glycerate + 2 H+ + 2 Reduced ferredoxin (R07159, EC 1.2.7.6). Catalysed by glyceraldehyde-3-phosphate dehydrogenase (ferredoxin): EYM_02335.
4. 3-Phospho-D-glycerate <=> 2-Phospho-D-glycerate. 2-Phospho-D-glycerate <=> 3-Phospho-D-glycerate (R01518, EC 5.4.2.12). Catalysed by 2,3-bisphosphoglycerate-independent phosphoglycerate mutase: EYM_07205.
5. 2-Phospho-D-glycerate <=> Phosphoenolpyruvate. 2-Phospho-D-glycerate <=> Phosphoenolpyruvate + H2O (R00658, EC 4.2.1.11). Catalysed by enolase 1/2/3: eno (EYM_04455).
6. Phosphoenolpyruvate => Pyruvate. Reaction R00200. No gene is listed for this step.

[Reaction sequence 8 (genes listed for only part of it)]
1. Phosphoenolpyruvate + D-Erythrose 4-phosphate => 2-Dehydro-3-deoxy-D-arabino-heptonate 7-phosphate. Phosphoenolpyruvate + D-Erythrose 4-phosphate + H2O <=> 2-Dehydro-3-deoxy-D-arabino-heptonate 7-phosphate + Orthophosphate (R01826, EC 2.5.1.54). Catalysed by 3-deoxy-7-phosphoheptulonate synthase: EYM_02490.
2. 2-Dehydro-3-deoxy-D-arabino-heptonate 7-phosphate => 3-Dehydroquinate. 2-Dehydro-3-deoxy-D-arabino-heptonate 7-phosphate <=> 3-Dehydroquinate + Orthophosphate (R03083, EC 4.2.3.4). Catalysed by 3-dehydroquinate synthase: EYM_03675.
3. 3-Dehydroquinate => 3-Dehydroshikimate. 3-Dehydroquinate <=> 3-Dehydroshikimate + H2O (R03084, EC 4.2.1.10). Catalysed by 3-dehydroquinate dehydratase I: EYM_01320.
4. 3-Dehydroshikimate => Shikimate. Reaction R02413. No gene is listed for this step.
5. Shikimate => Shikimate 3-phosphate. ATP + Shikimate <=> ADP + Shikimate 3-phosphate (R02412, EC 2.7.1.71). Catalysed by shikimate kinase: EYM_00220.
6. Shikimate 3-phosphate => 5-O-(1-Carboxyvinyl)-3-phosphoshikimate. Phosphoenolpyruvate + Shikimate 3-phosphate <=> Orthophosphate + 5-O-(1-Carboxyvinyl)-3-phosphoshikimate (R03460, EC 2.5.1.19). Catalysed by 3-phosphoshikimate 1-carboxyvinyltransferase: EYM_04490.
7. 5-O-(1-Carboxyvinyl)-3-phosphoshikimate => Chorismate. 5-O-(1-Carboxyvinyl)-3-phosphoshikimate <=> Chorismate + Orthophosphate (R01714, EC 4.2.3.5). Catalysed by chorismate synthase: EYM_05765.

[Reaction sequence 9 (genes listed for only part of it)]
1. Chorismate => Anthranilate. Chorismate + Ammonia <=> Anthranilate + Pyruvate + H2O (R00985, EC 4.1.3.27). Catalysed by anthranilate synthase component I: EYM_05470; anthranilate synthase component II: EYM_01845. Alternatively: Chorismate + L-Glutamine <=> Anthranilate + Pyruvate + L-Glutamate (R00986, EC 4.1.3.27). Catalysed by anthranilate synthase component I: EYM_05470; anthranilate synthase component II: EYM_01845.
2. Anthranilate => N-(5-Phospho-D-ribosyl)anthranilate. N-(5-Phospho-D-ribosyl)anthranilate + Diphosphate <=> Anthranilate + 5-Phospho-alpha-D-ribose 1-diphosphate (R01073, EC 2.4.2.18). Catalysed by anthranilate phosphoribosyltransferase: EYM_07820.
3. N-(5-Phospho-D-ribosyl)anthranilate <=> 1-(2-Carboxyphenylamino)-1-deoxy-D-ribulose 5-phosphate (R03509, EC 5.3.1.24). Catalysed by phosphoribosylanthranilate isomerase: EYM_03810.
4. 1-(2-Carboxyphenylamino)-1-deoxy-D-ribulose 5-phosphate => Indoleglycerol phosphate. Reaction R03508. No gene is listed for this step.
5. Indoleglycerol phosphate => L-Tryptophan. L-Serine + Indoleglycerol phosphate <=> L-Tryptophan + D-Glyceraldehyde 3-phosphate + H2O (R02722, EC 4.2.1.20). Catalysed by tryptophan synthase alpha chain: trpA (EYM_07175); tryptophan synthase beta chain: EYM_00565.

[Reaction sequence 10 (genes listed for only part of it)]
1. L-Aspartate => 4-Phospho-L-aspartate. ATP + L-Aspartate <=> ADP + 4-Phospho-L-aspartate (R00480, EC 2.7.2.4). Catalysed by aspartate kinase: EYM_03730.
2. 4-Phospho-L-aspartate => L-Aspartate 4-semialdehyde. L-Aspartate 4-semialdehyde + Orthophosphate + NADP+ <=> 4-Phospho-L-aspartate + NADPH + H+ (R02291, EC 1.2.1.11). Catalysed by aspartate-semialdehyde dehydrogenase: EYM_07630.
3. L-Aspartate 4-semialdehyde => L-Homoserine. Reaction R01773 or R01775. No gene is listed for this step.
4. L-Homoserine => O-Succinyl-L-homoserine. Reaction R01777. No gene is listed for this step.
5. O-Succinyl-L-homoserine => L-Cystathionine. O-Succinyl-L-homoserine + L-Cysteine <=> L-Cystathionine + Succinate (R03260, EC 2.5.1.48). Catalysed by cystathionine gamma-synthase: EYM_07310.
6. From the product of step 3: L-Homoserine => O-Phospho-L-homoserine. ATP + L-Homoserine <=> ADP + O-Phospho-L-homoserine (R01771, EC 2.7.1.39). Catalysed by homoserine kinase: EYM_02900.
7. O-Phospho-L-homoserine => L-Cystathionine. Reaction R13363. No gene is listed for this step.
8. L-Cystathionine => L-Homocysteine. Reaction R01286. No gene is listed for this step.
9. L-Homocysteine => L-Methionine. 5-Methyltetrahydropteroyltri-L-glutamate + L-Homocysteine <=> Tetrahydropteroyltri-L-glutamate + L-Methionine (R04405, EC 2.1.1.14). Catalysed by 5-methyltetrahydropteroyltriglutamate--homocysteine methyltransferase: EYM_07655, EYM_07660.

[Reaction sequence 11]
1. Chorismate <=> Prephenate (R01715, EC 5.4.99.5). Catalysed by chorismate mutase / prephenate dehydrogenase: EYM_06425.
2. Prephenate => Phenylpyruvate. Prephenate <=> Phenylpyruvate + H2O + CO2 (R01373, EC 4.2.1.51). Catalysed by prephenate dehydratase: EYM_07460.
3. Phenylpyruvate => L-Phenylalanine. L-Phenylalanine + 2-Oxoglutarate <=> Phenylpyruvate + L-Glutamate (R00694, EC 2.6.1.1, 2.6.1.9). Catalysed by aspartate aminotransferase: EYM_05700; histidinol-phosphate aminotransferase: EYM_04320.

[Reaction sequence 12]
1. Chorismate => Prephenate. Reaction R01715 (EYM_06425), as in step 1 of reaction sequence 11.
2. Prephenate => 3-(4-Hydroxyphenyl)pyruvate. Prephenate + NAD+ <=> 3-(4-Hydroxyphenyl)pyruvate + CO2 + NADH + H+ (R01728, EC 1.3.1.12). Catalysed by chorismate mutase / prephenate dehydrogenase: EYM_06425.
3. 3-(4-Hydroxyphenyl)pyruvate => L-Tyrosine. L-Tyrosine + 2-Oxoglutarate <=> 3-(4-Hydroxyphenyl)pyruvate + L-Glutamate (R00734, EC 2.6.1.1, 2.6.1.9). Catalysed by aspartate aminotransferase: EYM_05700; histidinol-phosphate aminotransferase: EYM_04320.

[Reaction sequence 13 (genes listed for only part of it)]
1. D-Fructose 6-phosphate + D-Glyceraldehyde 3-phosphate <=> D-Erythrose 4-phosphate + D-Xylulose 5-phosphate (R01067, EC 2.2.1.1). Catalysed by transketolase: EYM_03975, EYM_06430.
2. D-Erythrose 4-phosphate + D-Fructose 6-phosphate <=> Sedoheptulose 7-phosphate + D-Glyceraldehyde 3-phosphate. Reaction R08575. No gene is listed for this step.
3. Sedoheptulose 7-phosphate + D-Glyceraldehyde 3-phosphate <=> D-Ribose 5-phosphate + D-Xylulose 5-phosphate (R01641, EC 2.2.1.1). Catalysed by transketolase: EYM_03975, EYM_06430.
4. D-Xylulose 5-phosphate <=> D-Ribulose 5-phosphate. Reaction R01529. No gene is listed for this step.
5. D-Ribulose 5-phosphate <=> D-Ribose 5-phosphate. Reaction R01056 (EYM_02600), as in step 3 of reaction sequence 3.

[Reaction sequence 14 (genes listed for only part of it)]
1. Pyruvate => (R)-2-Methylmalate. Reaction R07399. No gene is listed for this step.
2. (R)-2-Methylmalate => 2-Methylmaleate. (R)-2-Methylmalate <=> 2-Methylmaleate + H2O (R03896, EC 4.2.1.35). Catalysed by 3-isopropylmalate/(R)-2-methylmalate dehydratase large subunit: EYM_03755, EYM_03885; 3-isopropylmalate/(R)-2-methylmalate dehydratase small subunit: EYM_00620, EYM_05675.
3. 2-Methylmaleate => D-erythro-3-Methylmalate. 2-Methylmaleate + H2O <=> D-erythro-3-Methylmalate (R03898, EC 4.2.1.35). Catalysed by 3-isopropylmalate/(R)-2-methylmalate dehydratase large subunit: EYM_03755, EYM_03885; 3-isopropylmalate/(R)-2-methylmalate dehydratase small subunit: EYM_00620, EYM_05675.
4. D-erythro-3-Methylmalate => 2-Oxobutanoate. 2-Oxobutanoate + CO2 + NADH + H+ <=> D-erythro-3-Methylmalate + NAD+ (R00994, EC 1.1.1.85). Catalysed by 3-isopropylmalate dehydrogenase: EYM_06380.

[Reaction sequence 15 (genes listed for only part of it)]
1. 3-Phospho-D-glycerate <=> 3-Phosphonooxypyruvate. 3-Phospho-D-glycerate + NAD+ <=> 3-Phosphonooxypyruvate + NADH + H+ (R01513, EC 1.1.1.95). Catalysed by D-3-phosphoglycerate dehydrogenase / 2-oxoglutarate reductase: EYM_05455.
2. 3-Phosphonooxypyruvate <=> O-Phospho-L-serine. Reaction R04173. No gene is listed for this step.
3. O-Phospho-L-serine => L-Serine. O-Phospho-L-serine + H2O <=> L-Serine + Orthophosphate (R00582, EC 3.1.3.3). Catalysed by phosphoserine phosphatase: EYM_06325, EYM_07050.

[Reaction sequence 16 (genes listed for only part of it)]
1. Oxaloacetate + Acetyl-CoA => Citrate. Citrate + CoA <=> Acetyl-CoA + H2O + Oxaloacetate (R00351, EC 2.3.3.3). Catalysed by citrate (Re)-synthase: EYM_04445.
2. Citrate => Isocitrate. Reaction R01325 then R01900 or R01324. No gene is listed for this step.
3. Isocitrate => 2-Oxoglutarate. Isocitrate + NADP+ <=> Oxalosuccinate + NADPH + H+ (R01899, EC 1.1.1.42). Catalysed by isocitrate dehydrogenase: EYM_04935. Then: Oxalosuccinate <=> 2-Oxoglutarate + CO2 (R00268, EC 1.1.1.42). Catalysed by isocitrate dehydrogenase: EYM_04935. Alternatively: Isocitrate + NADP+ <=> 2-Oxoglutarate + CO2 + NADPH + H+ (R00267, EC 1.1.1.42). Catalysed by isocitrate dehydrogenase: EYM_04935.

[Further reactions]
* N-Succinyl-LL-2,6-diaminoheptanedioate => LL-2,6-Diaminoheptanedioate. N-Succinyl-LL-2,6-diaminoheptanedioate + H2O <=> Succinate + LL-2,6-Diaminoheptanedioate (R02734, EC 3.5.1.18). Catalysed by succinyl-diaminopimelate desuccinylase: EYM_00740.
* L-Methionine => S-Adenosyl-L-methionine. Orthophosphate + Diphosphate + S-Adenosyl-L-methionine <=> ATP + L-Methionine + H2O (R00177, EC 2.5.1.6). Catalysed by S-adenosylmethionine synthetase: EYM_01110.
* O-Phospho-L-homoserine => L-Threonine. O-Phospho-L-homoserine + H2O <=> L-Threonine + Orthophosphate (R01466, EC 4.2.3.1). Catalysed by threonine synthase: EYM_07420.
* D-Fructose 1,6-bisphosphate <=> D-Glyceraldehyde 3-phosphate. D-Fructose 1,6-bisphosphate <=> Glycerone phosphate + D-Glyceraldehyde 3-phosphate (R01068, EC 4.1.2.13). Catalysed by fructose 1,6-bisphosphate aldolase/phosphatase: EYM_00820.
* (S)-1-Pyrroline-5-carboxylate => L-Proline. L-Proline + NADP+ <=> (S)-1-Pyrroline-5-carboxylate + NADPH + H+ (R01251, EC 1.5.1.2). Catalysed by pyrroline-5-carboxylate reductase: EYM_06220.
* L-Arogenate => L-Phenylalanine. L-Arogenate <=> L-Phenylalanine + H2O + CO2 (R00691, EC 4.2.1.51). Catalysed by prephenate dehydratase: EYM_07460.
* O-Acetyl-L-serine + Hydrogen sulfide => L-Cysteine. O-Acetyl-L-serine + Hydrogen sulfide <=> L-Cysteine + Acetate (R00897, EC 2.5.1.47). Catalysed by cysteine synthase: EYM_00420.
* D-Ribose 5-phosphate => 5-Phospho-alpha-D-ribose 1-diphosphate. ATP + D-Ribose 5-phosphate <=> AMP + 5-Phospho-alpha-D-ribose 1-diphosphate (R01049, EC 2.7.6.1). Catalysed by ribose-phosphate pyrophosphokinase: EYM_07100.
* 3-Methyl-2-oxobutanoic acid => alpha-Isopropylmalate. alpha-Isopropylmalate + CoA <=> Acetyl-CoA + 3-Methyl-2-oxobutanoic acid + H2O (R01213, EC 2.3.3.13). Catalysed by 2-isopropylmalate synthase: EYM_01835, EYM_05555, EYM_06375.
* alpha-Isopropylmalate => (2R,3S)-3-Isopropylmalate. (2R,3S)-3-Isopropylmalate <=> alpha-Isopropylmalate (R10170, EC 4.2.1.33). Catalysed by 3-isopropylmalate/(R)-2-methylmalate dehydratase large subunit: EYM_03755, EYM_03885; 3-isopropylmalate/(R)-2-methylmalate dehydratase small subunit: EYM_00620, EYM_05675.
* (2R,3S)-3-Isopropylmalate => 4-Methyl-2-oxopentanoate. (2R,3S)-3-Isopropylmalate + NAD+ <=> 4-Methyl-2-oxopentanoate + CO2 + NADH + H+ (R10052, EC 1.1.1.85). Catalysed by 3-isopropylmalate dehydrogenase: EYM_06380.
* L-Aspartate <=> Oxaloacetate. L-Aspartate + 2-Oxoglutarate <=> Oxaloacetate + L-Glutamate (R00355, EC 2.6.1.1). Catalysed by aspartate aminotransferase: EYM_05700.
* L-Glutamate => L-Glutamine. ATP + L-Glutamate + Ammonia <=> ADP + Orthophosphate + L-Glutamine (R00253, EC 6.3.1.2). Catalysed by glutamine synthetase: EYM_07200.
* Glycine <=> L-Serine. 5,10-Methylenetetrahydrofolate + Glycine + H2O <=> Tetrahydrofolate + L-Serine (R00945, EC 2.1.2.1). Catalysed by glycine hydroxymethyltransferase: EYM_06085.
* (S)-1-Pyrroline-5-carboxylate => L-Proline. L-Proline + NAD+ <=> (S)-1-Pyrroline-5-carboxylate + NADH + H+ (R01248, EC 1.5.1.2). Catalysed by pyrroline-5-carboxylate reductase: EYM_06220.
* O-Phospho-L-serine => L-Cysteine. O-Phospho-L-serine + Hydrogen sulfide <=> L-Cysteine + Orthophosphate (R07274, EC 2.5.1.47). Catalysed by cysteine synthase: EYM_00420.
* L-Histidinol => L-Histidine. L-Histidinol + 2 NAD+ + H2O <=> L-Histidine + 2 NADH + 2 H+ (R01158, EC 1.1.1.23). Catalysed by histidinol dehydrogenase: EYM_03185.

This pathway is Biosynthesis of amino acids - Ignicoccus islandicus.
KEGG pathway iis01230
Class: Pathway map

[Modules complete in this genome]
* Lysine biosynthesis, mediated by LysW, 2-aminoadipate => lysine (M00031)
* PRPP biosynthesis, ribose-5P => PRPP (M00005)
* Ornithine biosynthesis, mediated by LysW, glutamate => ornithine (M00763)
* Pentose phosphate pathway, archaea, fructose-6P => ribose-5P (M00580)
* Leucine biosynthesis, 2-oxoisovalerate => 2-oxoisocaproate (M00432)
* Arginine biosynthesis, ornithine => arginine (M00844)
